Pathway: Propanoate metabolism - Staphylococcus aureus subsp. aureus T0131 (MRSA)
KEGG pathway sut00640
Organism: Staphylococcus aureus subsp. aureus T0131 (MRSA) (Prokaryotes > Bacteria > Bacilli > Staphylococcus)
Projected from a reference pathway through KEGG orthologs, so not all of it need apply to this organism.
Class: Metabolism > Carbohydrate metabolism

## Reactions
* Oxaloacetate + Propanoyl-CoA <=> 2-Methylcitrate. 2-Methylcitrate + CoA <=> Propanoyl-CoA + Oxaloacetate + H2O (R00931, EC 2.3.3.5). Catalysed by 2-methylcitrate synthase: SAT0131_01797.
* (Z)-But-2-ene-1,2,3-tricarboxylate <=> (2S,3R)-3-Hydroxybutane-1,2,3-tricarboxylate. (2S,3R)-3-Hydroxybutane-1,2,3-tricarboxylate <=> (Z)-But-2-ene-1,2,3-tricarboxylate + H2O (R04425, EC 4.2.1.99). Catalysed by aconitate hydratase A / 2-methylisocitrate dehydratase: SAT0131_01421.
* Propanoyl-CoA <=> Propionyladenylate. Propionyladenylate + CoA <=> AMP + Propanoyl-CoA (R00926, EC 6.2.1.1). Catalysed by acetyl-CoA synthetase: SAT0131_01837, SAT0131_02842.
* Propionyladenylate <=> Propanoate. ATP + Propanoate <=> Diphosphate + Propionyladenylate (R01354, EC 6.2.1.1). Catalysed by acetyl-CoA synthetase: SAT0131_01837, SAT0131_02842.
* Propanoyl phosphate <=> Propanoyl-CoA. Propanoyl-CoA + Orthophosphate <=> Propanoyl phosphate + CoA (R00921, EC 2.3.1.8). Catalysed by phosphate acetyltransferase: SAT0131_00650.
* 2-Oxobutanoate <=> Propanoyl-CoA. 2-Oxobutanoate + CoA <=> Propanoyl-CoA + Formate (R06987, EC 2.3.1.54). Catalysed by formate C-acetyltransferase: SAT0131_00212.
* Thiamin diphosphate + 2-Oxobutanoate => 2-(alpha-Hydroxypropyl)thiamine diphosphate. 2-Oxobutanoate + Thiamin diphosphate <=> 2-(alpha-Hydroxypropyl)thiamine diphosphate + CO2 (R10996, EC 1.2.4.4). Catalysed by 2-oxoisovalerate dehydrogenase E1 component subunit alpha: SAT0131_01611; 2-oxoisovalerate dehydrogenase E1 component subunit beta: SAT0131_01610.
* 2-(alpha-Hydroxypropyl)thiamine diphosphate + Enzyme N6-(lipoyl)lysine <=> Enzyme N6-(S-propyldihydrolipoyl)lysine + Thiamin diphosphate (R10997, EC 1.2.4.4). Catalysed by 2-oxoisovalerate dehydrogenase E1 component subunit alpha: SAT0131_01611; 2-oxoisovalerate dehydrogenase E1 component subunit beta: SAT0131_01610.
* Enzyme N6-(S-propyldihydrolipoyl)lysine => Enzyme N6-(dihydrolipoyl)lysine + Propanoyl-CoA. Propanoyl-CoA + Enzyme N6-(dihydrolipoyl)lysine <=> CoA + Enzyme N6-(S-propyldihydrolipoyl)lysine (R10998, EC 2.3.1.168). Catalysed by 2-oxoisovalerate dehydrogenase E2 component (dihydrolipoyl transacylase): SAT0131_01609.
* Enzyme N6-(dihydrolipoyl)lysine => Enzyme N6-(lipoyl)lysine. Enzyme N6-(dihydrolipoyl)lysine + NAD+ <=> Enzyme N6-(lipoyl)lysine + NADH + H+ (R07618, EC 1.8.1.4). Catalysed by dihydrolipoyl dehydrogenase: SAT0131_01134, SAT0131_01612.
* Propanoate <=> Propanoyl-CoA. Acetyl-CoA + Propanoate <=> Acetate + Propanoyl-CoA (R00928, EC 2.8.3.1). Catalysed by propionate CoA-transferase: SAT0131_00222.
* Propanoate <=> Propanoyl phosphate. ATP + Propanoate <=> ADP + Propanoyl phosphate (R01353, EC 2.7.2.1). Catalysed by acetate kinase: SAT0131_01814.
* Propenoyl-CoA => Propanoyl-CoA. Propanoyl-CoA + NADP+ <=> Propenoyl-CoA + NADPH + H+ (R00919, EC 1.3.1.-). Catalysed by acrylyl-CoA reductase (NADPH): SAT0131_02560.
* beta-Alanine <=> 3-Oxopropanoate. beta-Alanine + 2-Oxoglutarate <=> 3-Oxopropanoate + L-Glutamate (R00908, EC 2.6.1.19). Catalysed by 4-aminobutyrate aminotransferase: SAT0131_02836.
* Acetyl-CoA => Malonyl-CoA. ATP + Acetyl-CoA + HCO3- <=> ADP + Orthophosphate + Malonyl-CoA (R00742, EC 6.4.1.2). Catalysed by acetyl-CoA carboxylase, biotin carboxylase subunit: SAT0131_01620, SAT0131_01702; acetyl-CoA carboxylase carboxyl transferase subunit alpha: SAT0131_01803; acetyl-CoA carboxylase carboxyl transferase subunit beta: SAT0131_01804; acetyl-CoA carboxylase biotin carboxyl carrier protein: SAT0131_01621, SAT0131_01703.
* Succinate <=> Succinyl-CoA. ATP + Succinate + CoA <=> ADP + Orthophosphate + Succinyl-CoA (R00405, EC 6.2.1.5). Catalysed by succinyl-CoA synthetase alpha subunit: SAT0131_01296; succinyl-CoA synthetase beta subunit: SAT0131_01295.
* 2-Hydroxybutanoic acid <=> 2-Oxobutanoate. 2-Hydroxybutanoic acid + NAD+ <=> 2-Oxobutanoate + NADH + H+ (R01000, EC 1.1.1.27). Catalysed by L-lactate dehydrogenase: SAT0131_00231, SAT0131_02834.
* (S)-Lactate <=> Lactoyl-CoA. Lactoyl-CoA + Propanoate <=> (S)-Lactate + Propanoyl-CoA (R01449, EC 2.8.3.1). Catalysed by propionate CoA-transferase: SAT0131_00222.

## Compounds on the reference map, across all species
Acetyl-CoA; Succinate; Thiamin diphosphate; Malonyl-CoA; Succinyl-CoA; beta-Alanine; Propanoyl-CoA; 2-Oxobutanoate; Glycerone phosphate; Propanoate; (S)-Lactate; 3-Oxopropanoate; (S)-Lactaldehyde; Propanal; Acrylic acid; Methylglyoxal; Propane-1,2-diol; (S)-Methylmalonyl-CoA; Propynoate; Lactoyl-CoA; Propenoyl-CoA; 3-Hydroxypropanoate; (R)-Methylmalonyl-CoA; Methylmalonate; 2-Methylcitrate; beta-Alanyl-CoA; Propanoyl phosphate; (Z)-But-2-ene-1,2,3-tricarboxylate; (2S,3R)-3-Hydroxybutane-1,2,3-tricarboxylate; Hydroxyacetone; 3-Hydroxypropionyl-CoA; Propane-1-ol; Propionyladenylate; 2-Hydroxybutanoic acid; 3-Oxopropionyl-CoA; (S)-Methylmalonate semialdehyde; Enzyme N6-(lipoyl)lysine; Enzyme N6-(dihydrolipoyl)lysine; 2-(alpha-Hydroxypropyl)thiamine diphosphate; Enzyme N6-(S-propyldihydrolipoyl)lysine; 2-Methyl-trans-aconitate

## Related pathways
* Glycolysis / Gluconeogenesis; Citrate cycle (TCA cycle); Glycine, serine and threonine metabolism; Cysteine and methionine metabolism; Valine, leucine and isoleucine degradation; beta-Alanine metabolism; Pyruvate metabolism; C5-Branched dibasic acid metabolism; Pantothenate and CoA biosynthesis
